Tryptophan metabolism in Aeromonas hydrophila 14
Subsystem of AGORA2 Aeromonas hydrophila 14, a genome-scale metabolic model of Aeromonas hydrophila 14, version 2.01. It holds 18 reactions and 29 genes.

1. 5-Hydroxy-L-Tryptophan Decarboxy-Lyase, EC 4.1.1.28
   5-hydroxy-L-tryptophan + H+ => CO2 + Serotonin  (cytosol)
   Genes: IC34_RS08630 or WP_017765241.1

2. 5-Hydroxyindoleacetaldehyde:Oxygen Oxidoreductase, EC 1.2.3.1
   (5-hydroxyindol-3-yl)acetaldehyde + H2O + O2 => 5-Hydroxyindoleacetate + Hydrogen peroxide + H+  (cytosol)
   Genes: WP_026139054.1

3. 5-Hydroxykynurenamine Decarboxy-Lyase, EC 4.1.1.28
   5-hydroxykynurenine + H+ => 5-Hydroxykynurenamine + CO2  (cytosol)
   Genes: IC34_RS08630 or WP_017765241.1

4. Acetyl Coenzyme A C-Acetyltransferase, EC 2.3.1.9
   2 Acetyl-CoA <=> Acetoacetyl-CoA + CoA  (cytosol)
   Genes: (IC34_RS10260 or WP_017764409.1 or WP_017766648.1 or IC34_RS13295) or (IC34_RS10260 or WP_026139065.1 or IC34_RS13295 or IC34_RS13355)

5. anthranilate synthase, EC 4.1.3.27
   chorismate + L-glutamine => anthranilate + L-glutamate + H+ + Pyruvate  (cytosol)
   Genes: 1268074.3.1511_1.peg or 1268074.3.1512_2.peg

6. anthranilate phosphoribosyltransferase, EC 2.4.2.18
   anthranilate + 5-Phospho-alpha-D-ribose 1-diphosphate => Diphosphate + N-(5-Phospho-D-ribosyl)anthranilate  (cytosol)
   Genes: 1268074.3.1513_5.peg

7. phosphoribosylanthranilate isomerase, EC 5.3.1.24
   N-(5-Phospho-D-ribosyl)anthranilate <=> 1-(2-Carboxyphenylamino)-1-deoxy-D-ribulose 5-phosphate  (cytosol)
   Genes: 1268074.3.1514_9_6.peg

8. indole-3-glycerol-phosphate synthase, EC 4.1.1.48
   1-(2-Carboxyphenylamino)-1-deoxy-D-ribulose 5-phosphate + H+ => C-(3-Indolyl)-glycerol 3-phosphate + CO2 + H2O  (cytosol)
   Genes: 1268074.3.1514_9_6.peg

9. tryptophan synthase (indoleglycerol phosphate), EC 4.2.1.20
   C-(3-Indolyl)-glycerol 3-phosphate + L-serine => Glyceraldehyde 3-phosphate + H2O + L-tryptophan  (cytosol)
   Genes: 1268074.3.1515_11.peg or 1268074.3.1516_10.peg

10. (1S,2R)-1-C-(indol-3-yl)glycerol 3-phosphate, EC 4.2.1.20
   C-(3-Indolyl)-glycerol 3-phosphate <=> Glyceraldehyde 3-phosphate + Indole  (cytosol)
   Genes: (IC34_RS07485 and IC34_RS07490) or IC34_RS10005

11. tryptophan synthase (indole), EC 4.2.1.122, 4.2.1.20
   Indole + L-serine => H2O + L-tryptophan  (cytosol)
   Genes: (IC34_RS07485 and IC34_RS07490) or IC34_RS10005

12. L-Tryptophan Decarboxy-Lyase, EC 4.1.1.28
   H+ + L-tryptophan => CO2 + Tryptamine  (cytosol)
   Genes: IC34_RS08630 or WP_017765241.1

13. Tryptophanase (L-tryptophan) irreversible
   H2O + L-tryptophan => Indole + Ammonium + Pyruvate  (cytosol)
   Genes: IC34_RS05310

14. anthranilate synthase 2, EC 4.1.3.27
   chorismate + Ammonium => anthranilate + H2O + H+ + Pyruvate  (cytosol)
   Genes: (IC34_RS07465 and IC34_RS07470) or (IC34_RS12770 or WP_017764499.1)

15. 5-(2-Formylethyl)-4,6-dihydroxypicolinate: NADP+ Oxidoreductase
   5-(beta-Formylethyl)-4,6-dihydroxypicolinate + H2O + NADP+ <=> 5-(beta-Carboxyethyl)-4,6-dihydroxypicolinate + 2 H+ + NADPH  (cytosol)
   Genes: IC34_RS02510 or WP_017764176.1 or WP_017765469.1 or IC34_RS18130

16. 5-(2-Formylethyl)-4,6-dihydroxypicolinate: NAD+ Oxidoreductase
   5-(beta-Formylethyl)-4,6-dihydroxypicolinate + H2O + NAD+ <=> 5-(beta-Carboxyethyl)-4,6-dihydroxypicolinate + 2 H+ + NADH  (cytosol)
   Genes: IC34_RS02510 or IC34_RS18130 or WP_017765469.1 or WP_017764176.1

17. Catalase, EC 1.11.1.6
   2 3-hydroxyanthranilate + 4 O2 => Cinnavalininate + 2 Hydrogen peroxide + 4 H+ + 2 superoxide  (cytosol)
   Genes: IC34_RS13015

18. Picolinic Acid Decarboxylase, EC 4.1.1.45
   cis,cis-2-amino-3-(3-oxoprop-1-enyl)but-2-enedioate + H+ => 2-aminomuconate 6-semialdehyde(1-) + CO2  (cytosol)
   Genes: WP_017765220.1

Genes: IC34_RS08630, WP_017765241.1, WP_026139054.1, IC34_RS10260, WP_017764409.1, WP_017766648.1, IC34_RS13295, WP_026139065.1, IC34_RS13355, 1268074.3.1513_5.peg, 1268074.3.1511_1.peg, 1268074.3.1512_2.peg, IC34_RS07465, IC34_RS07470, IC34_RS12770, WP_017764499.1, IC34_RS02510, WP_017764176.1, WP_017765469.1, IC34_RS18130, IC34_RS13015, 1268074.3.1514_9_6.peg, WP_017765220.1, IC34_RS05310, 1268074.3.1515_11.peg, 1268074.3.1516_10.peg, IC34_RS07485, IC34_RS07490, IC34_RS10005